GCA_000012845.1 (dienerlab/2026_strain_course): 4-sulfocatechol degradation
Organism: an organism or community that the file does not name
3 reactions and 1 gene.

1. 3-oxoadipate:NAD+ oxidoreductase (rxn02141_c0), EC 1.3.1.32
   H+ + NADH + Maleylacetate -> NAD + 3-Oxoadipate  (cytosol)
   Genes: CP000140_1_2118

2. 3-oxoadipate:NADP+ oxidoreductase (rxn02142_c0), EC 1.3.1.32
   H+ + NADPH + Maleylacetate -> NADP + 3-Oxoadipate  (cytosol)
   Genes: CP000140_1_2118

3. maleylacetate reductase (rxn16086_c0), EC 1.3.1.32
   H+ + NADH + 5-Methylmaleylacetate -> NAD + 2-Methyl-3-oxoadipate  (cytosol)
   Genes: CP000140_1_2118